GCA_900200035.1 (dienerlab/2026_strain_course): PWY-8427
Organism: an organism or community that the file does not name
44 reactions and 6 genes.

- (R)-3-Hydroxybutanoyl-[acyl-carrier protein] => H2O + But-2-enoyl-[acyl-carrier protein] in the cytosol. (3R)-3-Hydroxybutanoyl-[acyl-carrier-protein] hydro-lyase (EC 4.2.1.59), encoded by FZTC01000014_1_346 or FZTC01000015_1_914.
- (R)-3-Hydroxyacyl-[acyl-carrier protein] <=> H2O + But-2-enoyl-[acyl-carrier protein] in the cytosol. 3-hydroxyacyl-[acyl-carrier-protein] dehydratase (n-C4:0) (EC 4.2.1.59), encoded by FZTC01000014_1_346 or FZTC01000015_1_914.
- D-3-Hydroxyhexanoyl-[acp] <=> H2O + (2E)-Hexenoyl-[acp] in the cytosol. (3R)-3-Hydroxybutanoyl-[acyl-carrier-protein] hydro-lyase (EC 4.2.1.59), encoded by FZTC01000014_1_346 or FZTC01000015_1_914 or FZTC01000020_1_99 or FZTC01000034_1_26.
- R-3-hydroxypalmitoyl-acyl-carrierprotein- <=> H2O + (2E)-Hexadecenoyl-[acp] in the cytosol. (3R)-3-Hydroxypalmitoyl-[acyl-carrier-protein] hydro-lyase (EC 4.2.1.59), encoded by FZTC01000014_1_346 or FZTC01000015_1_914 or FZTC01000020_1_99 or FZTC01000034_1_26.
- (R)-3-Hydroxyoctanoyl-[acyl-carrier protein] => H2O + (2E)-Octenoyl-[acp] in the cytosol. (3R)-3-Hydroxybutanoyl-[acyl-carrier-protein] hydro-lyase (EC 4.2.1.59), encoded by FZTC01000014_1_346 or FZTC01000015_1_914 or FZTC01000020_1_99 or FZTC01000034_1_26.
- HMA <=> H2O + (2E)-Tetradecenoyl-[acp] in the cytosol. (3R)-3-Hydroxypalmitoyl-[acyl-carrier-protein] hydro-lyase (EC 4.2.1.59), encoded by FZTC01000014_1_346 or FZTC01000015_1_914 or FZTC01000020_1_99 or FZTC01000034_1_26.
- NADP + R-3-hydroxypalmitoyl-acyl-carrierprotein- <=> H+ + NADPH + 3-oxohexadecanoyl-acp in the cytosol. (3R)-3-Hydroxypalmitoyl-[acyl-carrier-protein]:NADP+ oxidoreductase (EC 1.1.1.100), encoded by FZTC01000017_1_190 or FZTC01000020_1_99 or FZTC01000034_1_26 or FZTC01000034_1_28.
- NADP + D-3-Hydroxyhexanoyl-[acp] <=> H+ + NADPH + 3-Oxohexanoyl-[acp] in the cytosol. (3R)-3-Hydroxyhexanoyl-[acyl-carrier-protein]:NADP+ oxidoreductase (EC 1.1.1.100), encoded by FZTC01000017_1_190 or FZTC01000020_1_99 or FZTC01000034_1_26 or FZTC01000034_1_28.
- H+ + NADPH + 3-oxodecanoyl-acp => NADP + (R)-3-Hydroxydecanoyl-[acyl-carrier protein] in the cytosol. (3R)-3-Hydroxydecanoyl-[acyl-carrier-protein]:NADP+ oxidoreductase (EC 1.1.1.100), encoded by FZTC01000017_1_190 or FZTC01000020_1_99 or FZTC01000034_1_26 or FZTC01000034_1_28.
- (R)-3-Hydroxydecanoyl-[acyl-carrier protein] <=> H2O + (2E)-Decenoyl-[acp] in the cytosol. (3R)-3-Hydroxybutanoyl-[acyl-carrier-protein] hydro-lyase (EC 4.2.1.59), encoded by FZTC01000014_1_346 or FZTC01000015_1_914 or FZTC01000020_1_99 or FZTC01000034_1_26.
- NADP + (R)-3-Hydroxybutanoyl-[acyl-carrier protein] <=> H+ + NADPH + Acetoacetyl-ACP in the cytosol. (3R)-3-Hydroxybutanoyl-[acyl-carrier protein]:NADP+ oxidoreductase (EC 1.1.1.100), encoded by FZTC01000017_1_190 or FZTC01000020_1_99 or FZTC01000034_1_26 or FZTC01000034_1_28.
- NADP + D-3-Hydroxydodecanoyl-[acp] <=> H+ + NADPH + 3-oxododecanoyl-acp in the cytosol. (3R)-3-Hydroxydodecanoyl-[acyl-carrier-protein]:NADP+ oxidoreductase (EC 1.1.1.100), encoded by FZTC01000017_1_190 or FZTC01000020_1_99 or FZTC01000034_1_26 or FZTC01000034_1_28.
- NADP + (R)-3-Hydroxyoctanoyl-[acyl-carrier protein] <=> H+ + NADPH + 3-oxooctanoyl-acp in the cytosol. (3R)-3-Hydroxyoctanoyl-[acyl-carrier-protein]:NADP+ oxidoreductase (EC 1.1.1.100), encoded by FZTC01000017_1_190 or FZTC01000020_1_99 or FZTC01000034_1_26 or FZTC01000034_1_28.
- NADP + HMA <=> H+ + NADPH + 3-oxotetradecanoyl-acp in the cytosol. (3R)-3-Hydroxytetradecanoyl-[acyl-carrier-protein]:NADP+ oxidoreductase (EC 1.1.1.100), encoded by FZTC01000017_1_190 or FZTC01000020_1_99 or FZTC01000034_1_26 or FZTC01000034_1_28.
- H+ + NADPH + 4-methyl-3-oxo-hexanoyl-ACP <=> NADP + 4-methyl-3-hydroxy-hexanoyl-ACP in the cytosol. 4-methyl-3-oxo-hexanoyl-ACP:NADP+ oxidoreductase (EC 1.1.1.100), encoded by FZTC01000017_1_190 or FZTC01000034_1_28.
- H+ + NADPH + 6-methyl-3-oxo-octanoyl-ACP <=> NADP + 6-methyl-3-hydroxy-octanoyl-ACP in the cytosol. 6-methyl-3-oxo-octanoyl-ACP:NADP+ oxidoreductase (EC 1.1.1.100), encoded by FZTC01000017_1_190 or FZTC01000034_1_28.
- H+ + NADPH + 8-methyl-3-oxo-decanoyl-ACP <=> NADP + 8-methyl-3-hydroxy-decanoyl-ACP in the cytosol. 8-methyl-3-oxo-decanoyl-ACP:NADP+ oxidoreductase (EC 1.1.1.100), encoded by FZTC01000017_1_190 or FZTC01000034_1_28.
- H+ + NADPH + 10-methyl-3-oxo-dodecanoyl-ACP <=> NADP + 10-methyl-3-hydroxy-dodecanoyl-ACP in the cytosol. 10-methyl-3-oxo-dodecanoyl-ACP:NADP+ oxidoreductase (EC 1.1.1.100), encoded by FZTC01000017_1_190 or FZTC01000034_1_28.
- H+ + NADPH + 12-methyl-3-oxo-tetra-decanoyl-ACP <=> NADP + 12-methyl-3-hydroxy-tetra-decanoyl-ACP in the cytosol. 12-methyl-3-oxo-tetra-decanoyl-ACP:NADP+ oxidoreductase (EC 1.1.1.100), encoded by FZTC01000017_1_190 or FZTC01000034_1_28.
- H+ + NADPH + 14-methyl-3-oxo-hexa-decanoyl-ACP <=> NADP + 14-methyl-3-hydroxy-hexa-decanoyl-ACP in the cytosol. 14-methyl-3-oxo-hexa-decanoyl-ACP:NADP+ oxidoreductase (EC 1.1.1.100), encoded by FZTC01000017_1_190 or FZTC01000034_1_28.
- H+ + NADPH + 5-methyl-3-oxo-hexanoyl-ACP <=> NADP + 5-methyl-3-hydroxy-hexanoyl-ACP in the cytosol. 5-methyl-3-oxo-hexanoyl-ACP:NADP+ oxidoreductase (EC 1.1.1.100), encoded by FZTC01000017_1_190 or FZTC01000034_1_28.
- H+ + NADPH + 7-methyl-3-oxo-octanoyl-ACP <=> NADP + 7-methyl-3-hydroxy-octanoyl-ACP in the cytosol. 7-methyl-3-oxo-octanoyl-ACP:NADP+ oxidoreductase (EC 1.1.1.100), encoded by FZTC01000017_1_190 or FZTC01000034_1_28.
- H+ + NADPH + 9-methyl-3-oxo-decanoyl-ACP <=> NADP + 9-methyl-3-hydroxy-decanoyl-ACP in the cytosol. 9-methyl-3-oxo-decanoyl-ACP:NADP+ oxidoreductase (EC 1.1.1.100), encoded by FZTC01000017_1_190 or FZTC01000034_1_28.
- H+ + NADPH + 11-methyl-3-oxo-dodecanoyl-ACP <=> NADP + 11-methyl-3-hydroxy-dodecanoyl-ACP in the cytosol. 11-methyl-3-oxo-dodecanoyl-ACP:NADP+ oxidoreductase (EC 1.1.1.100), encoded by FZTC01000017_1_190 or FZTC01000034_1_28.
- H+ + NADPH + 13-methyl-3-oxo-tetra-decanoyl-ACP <=> NADP + 13-methyl-3-hydroxy-tetra-decanoyl-ACP in the cytosol. 13-methyl-3-oxo-tetra-decanoyl-ACP:NADP+ oxidoreductase (EC 1.1.1.100), encoded by FZTC01000017_1_190 or FZTC01000034_1_28.
- H+ + NADPH + 15-methyl-3-oxo-hexa-decanoyl-ACP <=> NADP + 15-methyl-3-hydroxy-hexa-decanoyl-ACP in the cytosol. 15-methyl-3-oxo-hexa-decanoyl-ACP:NADP+ oxidoreductase (EC 1.1.1.100), encoded by FZTC01000017_1_190 or FZTC01000034_1_28.
- H+ + NADPH + 4-methyl-3-oxo-pentanoyl-ACP <=> NADP + 4-methyl-3-hydroxy-pentanoyl-ACP in the cytosol. 4-methyl-3-oxo-pentanoyl-ACP:NADP+ oxidoreductase (EC 1.1.1.100), encoded by FZTC01000017_1_190 or FZTC01000034_1_28.
- H+ + NADPH + 6-methyl-3-oxo-heptanoyl-ACP <=> NADP + 6-methyl-3-hydroxy-heptanoyl-ACP in the cytosol. 6-methyl-3-oxo-heptanoyl-ACP:NADP+ oxidoreductase (EC 1.1.1.100), encoded by FZTC01000017_1_190 or FZTC01000034_1_28.
- H+ + NADPH + 8-methyl-3-oxo-nonanoyl-ACP <=> NADP + 8-methyl-3-hydroxy-nonanoyl-ACP in the cytosol. 8-methyl-3-oxo-nonanoyl-ACP:NADP+ oxidoreductase (EC 1.1.1.100), encoded by FZTC01000017_1_190 or FZTC01000034_1_28.
- H+ + NADPH + 10-methyl-3-oxo-undecanoyl-ACP <=> NADP + 10-methyl-3-hydroxy-undecanoyl-ACP in the cytosol. 10-methyl-3-oxo-undecanoyl-ACP:NADP+ oxidoreductase (EC 1.1.1.100), encoded by FZTC01000017_1_190 or FZTC01000034_1_28.
- H+ + NADPH + 12-methyl-3-oxo-tridecanoyl-ACP <=> NADP + 12-methyl-3-hydroxy-tridecanoyl-ACP in the cytosol. 12-methyl-3-oxo-tridecanoyl-ACP:NADP+ oxidoreductase (EC 1.1.1.100), encoded by FZTC01000017_1_190 or FZTC01000034_1_28.
- H+ + NADPH + 14-methyl-3-oxo-pentadecanoyl-ACP <=> NADP + 14-methyl-3-hydroxy-pentadecanoyl-ACP in the cytosol. 14-methyl-3-oxo-pentadecanoyl-ACP:NADP+ oxidoreductase (EC 1.1.1.100), encoded by FZTC01000017_1_190 or FZTC01000034_1_28.
- H+ + NADPH + 3-Oxooctodecanoyl-ACP <=> NADP + 3-Hydroxyoctodecanoyl-ACP in the cytosol. 3-Hydroxyoctodecanoyl-ACP:NADP+ oxidoreductase (EC 1.1.1.100), encoded by FZTC01000017_1_190 or FZTC01000034_1_28.
- R-3-hydroxypalmitoyl-acyl-carrierprotein- <=> H2O + 2-Hexadecenoyl-[acyl-carrier protein] in the cytosol. (3R)-3-Hydroxypalmitoyl-[acyl-carrier protein] hydro-lyase (EC 4.2.1.59), encoded by FZTC01000014_1_346 or FZTC01000015_1_914.
- H+ + NADPH + 3-oxo-cis-dodec-5-enoyl-[acyl-carrier protein] <=> NADP + (R)-3-hydroxy-cis-dodec-5-enoyl-[acyl-carrier protein] in the cytosol. 3-oxoacyl-[acyl-carrier-protein] reductase (n-C12:1) (EC 1.1.1.100), encoded by FZTC01000017_1_190 or FZTC01000034_1_28.
- (R)-3-hydroxy-cis-dodec-5-enoyl-[acyl-carrier protein] => H2O + trans-3-cis-5-dodecenoyl-[acyl-carrier protein] in the cytosol. 3-hydroxyacyl-[acyl-carrier-protein] dehydratase (n-C12:1) (EC 4.2.1.59), encoded by FZTC01000014_1_346 or FZTC01000015_1_914.
- H+ + NADPH + 3-oxo-cis-myristol-7-eoyl-[acyl-carrier protein] <=> NADP + (R)-3-hydroxy-cis-myristol-7-eoyl-[acyl-carrier protein] in the cytosol. 3-oxoacyl-[acyl-carrier-protein] reductase (n-C14:1) (EC 1.1.1.100), encoded by FZTC01000017_1_190 or FZTC01000034_1_28.
- (R)-3-hydroxy-cis-myristol-7-eoyl-[acyl-carrier protein] => H2O + trans-3-cis-7-myristoleoyl-[acyl-carrier protein] in the cytosol. 3-hydroxyacyl-[acyl-carrier-protein] dehydratase (n-C14:1) (EC 4.2.1.59), encoded by FZTC01000014_1_346 or FZTC01000015_1_914.
- H+ + NADPH + 3-oxo-cis-palm-9-eoyl-[acyl-carrier protein] <=> NADP + (R)-3-hydroxy-cis-palm-9-eoyl-[acyl-carrier protein] in the cytosol. 3-oxoacyl-[acyl-carrier-protein] reductase (n-C16:1) (EC 1.1.1.100), encoded by FZTC01000017_1_190 or FZTC01000034_1_28.
- (R)-3-hydroxy-cis-palm-9-eoyl-[acyl-carrier protein] => H2O + trans-3-cis-9-palmitoleoyl-[acyl-carrier protein] in the cytosol. 3-hydroxyacyl-[acyl-carrier-protein] dehydratase (n-C16:1) (EC 4.2.1.59), encoded by FZTC01000014_1_346 or FZTC01000015_1_914.
- H+ + NADPH + 3-Oxooctadecanoyl-[acyl-carrier protein] <=> NADP + R-3-Hydroxyoctadecanoyl-acyl-carrierprotein- in the cytosol. 3-oxoacyl-[acyl-carrier-protein] reductase (n-C18:0) (EC 1.1.1.100), encoded by FZTC01000017_1_190 or FZTC01000034_1_28.
- R-3-Hydroxyoctadecanoyl-acyl-carrierprotein- => H2O + trans-octadec-2-enoyl-[acyl-carrier protein] in the cytosol. 3-hydroxyacyl-[acyl-carrier-protein] dehydratase (n-C18:0) (EC 4.2.1.59), encoded by FZTC01000014_1_346 or FZTC01000015_1_914.
- H+ + NADPH + 3-oxo-cis-vacc-11-enoyl-[acyl-carrier protein] <=> NADP + (R)-3-hydroxy-cis-vacc-11-enoyl-[acyl-carrier protein] in the cytosol. 3-oxoacyl-[acyl-carrier-protein] reductase (n-C18:1) (EC 1.1.1.100), encoded by FZTC01000017_1_190 or FZTC01000034_1_28.
- (R)-3-hydroxy-cis-vacc-11-enoyl-[acyl-carrier protein] => H2O + trans-3-cis-11-vacceoyl-[acyl-carrier protein] in the cytosol. 3-hydroxyacyl-[acyl-carrier-protein] dehydratase (n-C18:1) (EC 4.2.1.59), encoded by FZTC01000014_1_346 or FZTC01000015_1_914.